One subsystem of SRR9222373.asm1 (Gibbons-Lab/2021_microbiome_course_data), a genome-scale metabolic model of an organism or community that the file does not name: 6 reactions and 2 genes.
The model file names no subsystems; reactions are grouped by the subsystem or pathway that their identifiers have in BiGG, VMH, KEGG or MetaCyc, so a group may be only a fragment of its pathway.

1. Adenylate kinase (d form)
   DAMP + DATP <-> 2 DADP  (cytosol)
   Genes: k141_47_23

2. ADPglucose diphosphatase, EC 3.6.1.13, 3.6.1.21, 3.6.1.9
   ADPglucose + H2O -> AMP + D-Glucose 1-phosphate + 2 H+  (cytosol)

3. Adenylate kinase
   CMP + CTP <-> 2 CDP  (cytosol)
   Genes: k141_47_23

4. Adenylate kinase
   CTP + DCMP <-> CDP + DCDP  (cytosol)
   Genes: k141_47_23

5. Nucleoside-diphosphate kinase (ATP dIDP), EC 2.7.4.6
   ATP + DIDP; 2'-deoxyinosine-5'-diphosphate(3-) <-> ADP + DITP(4-)  (cytosol)
   Genes: k141_47_554

6. Sulfate adenylyltransferase, EC 2.7.7.4
   ATP + H+ + Sulfate -> Adenosine 5'-phosphosulfate + Diphosphate  (cytosol)

Genes: k141_47_23, k141_47_554

Subsystem: Nucleotides